Drug metabolism in Stenotrophomonas maltophilia PML168
Subsystem of AGORA2 Stenotrophomonas maltophilia PML168, a genome-scale metabolic model of Stenotrophomonas maltophilia PML168, version 2.01. It holds 7 reactions and 1 gene.

1. Glycerone Phosphate Phosphohydrolase (Fostamatinib), periplasmatic
   O2 [periplasm] + R788 (Fostamatinib) [periplasm] → CO2 [periplasm] + H+ [cytosol] + phosphate [cytosol] + R406 [periplasm]

2. Chloramphenicol Microbiota nitroreduction
   Chloramphenicol + H+ + NADPH ⇌ H2O + NADP+ + Nitrosochloramphenicol  (cytosol)
   Genes: 1118235.3.3819.peg

3. Cytochrome Cbb3 oxidase (Ubiquinol), periplasmatic
   4 H+ [cytosol] + 0.5 O2 [cytosol] + Ubiquinol-8 [cytosol] → H2O [cytosol] + 4 H+ [periplasm] + Ubiquinone-8 [cytosol]

4. Clonazepam Microbiota nitroreduction
   Clonazepam + 3 H+ + 3 NADPH ⇌ 7-Aminoclonazepam + 2 H2O + 3 NADP+  (cytosol)
   Genes: 1118235.3.3819.peg

5. H+/K+ Gastric/Non-Gastric P-ATPase And ABC ATPase, periplasmatic, EC 3.6.3.10, 3.6.3.12
   ATP [cytosol] + H2O [cytosol] + potassium [periplasm] → ADP [cytosol] + H+ [periplasm] + potassium [cytosol] + phosphate [cytosol]

6. Nitrazepam Microbiota nitroreduction
   3 H+ + 3 NADPH + Nitrazepam, Benzalin, Neozepam ⇌ 7-Amino Nitrozepam + 2 H2O + 3 NADP+  (cytosol)
   Genes: 1118235.3.3819.peg

7. NAD(P) transhydrogenase, periplasmatic, EC 1.6.1.1
   2 H+ [periplasm] + NADH [cytosol] + NADP+ [cytosol] → 2 H+ [cytosol] + NAD+ [cytosol] + NADPH [cytosol]